Glycerophospholipid metabolism in Ralstonia pseudosolanacearum GMI1000
Subsystem of Draft network merged draft, a genome-scale metabolic model of Ralstonia pseudosolanacearum GMI1000. It holds 116 reactions.
The model file names no subsystems; reactions are grouped by the subsystem or pathway that their identifiers have in BiGG, VMH, KEGG or MetaCyc, so a group may be only a fragment of its pathway.

1. Lysophospholipase L1 (2-acylglycerophosphoethanolamine, n-C16:0) (periplasm)
   1-Acyl-sn-glycero-3-phosphoethanolamine (n-C16:0) + H2O => Sn-Glycero-3-phosphoethanolamine + H+ + Hexadecanoate (n-C16:0)  (periplasm)

2. Glycerophosphodiester phosphodiesterase (Glycerophosphoethanolamine), EC 3.1.4.2, 3.1.4.46
   Sn-Glycero-3-phosphoethanolamine + H2O => Ethanolamine + H+ + Glycerol 3-phosphate  (periplasm)

3. Lysophospholipase L1 (2-acylglycerophosphoglycerol, n-C14:0) (periplasm)
   1-Acyl-sn-glycero-3-phosphoglycerol (n-C14:0) + H2O => H+ + Tetradecanoate (n-C14:0) + Glycerophosphoglycerol  (periplasm)

4. Glycerophosphodiester phosphodiesterase (Glycerophosphoglycerol), EC 3.1.4.46
   H2O + Glycerophosphoglycerol => Glycerol + H+ + Glycerol 3-phosphate  (periplasm)

5. Cardiolipin synthase (periplasmic, n-C12:0)
   2 Phosphatidylglycerol (didodecanoyl, n-C12:0) <=> Cardiolipin (tetradodecanoyl, n-C12:0) + Glycerol  (periplasm)

6. Cardiolipin synthase (periplasmic, n-C14:0)
   2 Phosphatidylglycerol (ditetradecanoyl, n-C14:0) <=> Cardiolipin (tetratetradecanoyl, n-C14:0) + Glycerol  (periplasm)

7. Cardiolipin synthase (periplasmic, n-C16:1)
   2 Phosphatidylglycerol (dihexadec-9-enoyl, n-C16:1) <=> Glycerol + Cardiolipin (tetrahexadec-9-enoyl, n-C16:1)  (periplasm)

8. Cardiolipin synthase (periplasmic, n-C14:1)
   2 Phosphatidylglycerol (ditetradec-7-enoyl, n-C14:1) <=> Cardiolipin (tetratetradec-7-enoyl, n-C14:1) + Glycerol  (periplasm)

9. Cardiolipin synthase (periplasmic, n-C16:0)
   2 Phosphatidylglycerol (dihexadecanoyl, n-C16:0) <=> Glycerol + Cardiolipin (tetrahexadecanoyl, n-C16:0)  (periplasm)

10. Cardiolipin synthase (periplasmic, n-C18:1)
   2 Phosphatidylglycerol (dioctadec-11-enoyl, n-C18:1) <=> Cardiolipin (tetraoctadec-11-enoyl, n-C18:1) + Glycerol  (periplasm)

11. Cardiolipin synthase (periplasmic, n-C18:0)
   2 Phosphatidylglycerol (dioctadecanoyl, n-C18:0) <=> Glycerol + Cardiolipin (tetraoctadecanoyl, n-C18:0)  (periplasm)

12. Acylphosphatase (C14:1)
   Phosphate + H2O => 2 H+ + Tetradecenoate (n-C14:1) + Phosphate  (cytosol)

13. Glycerophosphodiester phosphodiesterase (Glycerophosphocholine), EC 3.1.4.2, 3.1.4.46
   Sn-Glycero-3-phosphocholine + H2O => H+ + Glycerol 3-phosphate + Choline C5H14NO  (cytosol)

14. Phosphatidylglycerol synthase (n-C16:1), EC 2.7.8.5
   Glycerol 3-phosphate + CDP-1,2-dihexadec-9-enoylglycerol => CMP C9H12N3O8P + H+ + Phosphatidylglycerophosphate (dihexadec-9-enoyl, n-C16:1)  (cytosol)

15. Phosphatidylglycerol phosphate phosphatase (n-C16:1), EC 3.1.3.27
   Phosphatidylglycerophosphate (dihexadec-9-enoyl, n-C16:1) + H2O => Phosphatidylglycerol (dihexadec-9-enoyl, n-C16:1) + Phosphate  (cytosol)

16. Cyclopropane fatty acid synthase (Phosphatidylglycerol, n-C16:0), EC 2.1.1.79
   Phosphatidylglycerol (dihexadec-9-enoyl, n-C16:1) + 2 S-Adenosyl-L-methionine => 2 H+ + 2 S-Adenosyl-L-homocysteine + Cyclopropane phosphatidylglycerol (dihexadec-9,10-cyclo-anoyl, n-C16:0 cyclo)  (cytosol)

17. Phosphatidylglycerol synthase (n-C16:0), EC 2.7.8.5
   Glycerol 3-phosphate + CDP-1,2-dihexadecanoylglycerol => CMP C9H12N3O8P + H+ + Phosphatidylglycerophosphate (dihexadecanoyl, n-C16:0)  (cytosol)

18. Phosphatidylglycerol phosphate phosphatase (n-C16:0), EC 3.1.3.27
   Phosphatidylglycerophosphate (dihexadecanoyl, n-C16:0) + H2O => Phosphate + Phosphatidylglycerol (dihexadecanoyl, n-C16:0)  (cytosol)

19. Phosphatidylglycerol synthase (n-C18:1), EC 2.7.8.5
   Glycerol 3-phosphate + CDP-1,2-dioctadec-11-enoylglycerol => CMP C9H12N3O8P + H+ + Phosphatidylglycerophosphate (dioctadec-11-enoyl, n-C18:1)  (cytosol)

20. Phosphatidylglycerol phosphate phosphatase (n-C18:1), EC 3.1.3.27
   Phosphatidylglycerophosphate (dioctadec-11-enoyl, n-C18:1) + H2O => Phosphate + Phosphatidylglycerol (dioctadec-11-enoyl, n-C18:1)  (cytosol)

21. Cyclopropane fatty acid synthase (Phosphatidylglycerol, n-C18:0), EC 2.1.1.79
   Phosphatidylglycerol (dioctadec-11-enoyl, n-C18:1) + 2 S-Adenosyl-L-methionine => 2 H+ + 2 S-Adenosyl-L-homocysteine + Cyclopropane phosphatidylglycerol (dioctadec-11,12-cyclo-anoyl, n-C18:0 cyclo)  (cytosol)

22. Phosphatidylglycerol synthase (n-C18:0), EC 2.7.8.5
   Glycerol 3-phosphate + CDP-1,2-dioctadecanoylglycerol => CMP C9H12N3O8P + H+ + Phosphatidylglycerophosphate (dioctadecanoyl, n-C18:0)  (cytosol)

23. Phosphatidylglycerol phosphate phosphatase (n-C18:0), EC 3.1.3.27
   H2O + Phosphatidylglycerophosphate (dioctadecanoyl, n-C18:0) => Phosphate + Phosphatidylglycerol (dioctadecanoyl, n-C18:0)  (cytosol)

24. Acyl-phosphate:glycerol-3-phosphate acyltransferase (C14:0)
   Glycerol 3-phosphate + Tetradecanoyl-phosphate (n-C14:0) => H+ + Phosphate + 1-tetradecanoyl-sn-glycerol 3-phosphate  (cytosol)

25. 1-tetradecanoyl-sn-glycerol 3-phosphate O-acyltransferase (n-C14:0), EC 2.3.1.51
   1-tetradecanoyl-sn-glycerol 3-phosphate + Myristoyl-ACP (n-C14:0ACP) => 1,2-ditetradecanoyl-sn-glycerol 3-phosphate + ACP  (cytosol)

26. CDP-diacylglycerol synthetase (n-C14:0), EC 2.7.7.41
   H+ + 1,2-ditetradecanoyl-sn-glycerol 3-phosphate + CTP C9H12N3O14P3 => Diphosphate + CDP-1,2-ditetradecanoylglycerol  (cytosol)

27. Phosphatidylglycerol synthase (n-C14:0)
   Glycerol 3-phosphate + CDP-1,2-ditetradecanoylglycerol => CMP C9H12N3O8P + H+ + Phosphatidylglycerophosphate (ditetradecanoyl, n-C14:0)  (cytosol)

28. Phosphatidylglycerol phosphate phosphatase (n-C14:0)
   H2O + Phosphatidylglycerophosphate (ditetradecanoyl, n-C14:0) => Phosphatidylglycerol (ditetradecanoyl, n-C14:0) + Phosphate  (cytosol)

29. Acyl-phosphate:glycerol-3-phosphate acyltransferase (C14:1)
   Glycerol 3-phosphate + Phosphate => 1-tetradec-7-enoyl-sn-glycerol 3-phosphate + H+ + Phosphate  (cytosol)

30. 1-tetradec-7-enoyl-sn-glycerol 3-phosphate O-acyltransferase (n-C14:1), EC 2.3.1.51
   1-tetradec-7-enoyl-sn-glycerol 3-phosphate + Cis-tetradec-7-enoyl-[acyl-carrier protein] (n-C14:1) => 1,2-ditetradec-7-enoyl-sn-glycerol 3-phosphate + ACP  (cytosol)

31. CDP-diacylglycerol synthetase (n-C14:1), EC 2.7.7.41
   H+ + CTP C9H12N3O14P3 + 1,2-ditetradec-7-enoyl-sn-glycerol 3-phosphate => Diphosphate + CDP-1,2-ditetradec-7-enoylglycerol  (cytosol)

32. Phosphatidylglycerol synthase (n-C14:1)
   Glycerol 3-phosphate + CDP-1,2-ditetradec-7-enoylglycerol => CMP C9H12N3O8P + H+ + Phosphatidylglycerophosphate (ditetradec-7-enoyl, n-C14:1)  (cytosol)

33. Phosphatidylglycerol phosphate phosphatase (n-C14:1)
   Phosphatidylglycerophosphate (ditetradec-7-enoyl, n-C14:1) + H2O => Phosphatidylglycerol (ditetradec-7-enoyl, n-C14:1) + Phosphate  (cytosol)

34. Acyl-phosphate:glycerol-3-phosphate acyltransferase (C16:0)
   Glycerol 3-phosphate + Hexadecanoyl-phosphate (n-C16:0) => H+ + 1-hexadecanoyl-sn-glycerol 3-phosphate + Phosphate  (cytosol)

35. 1-hexadecanoyl-sn-glycerol 3-phosphate O-acyltransferase (n-C16:0), EC 2.3.1.51
   1-hexadecanoyl-sn-glycerol 3-phosphate + Palmitoyl-ACP (n-C16:0ACP) => 1,2-dihexadecanoyl-sn-glycerol 3-phosphate + ACP  (cytosol)

36. CDP-diacylglycerol synthetase (n-C16:0), EC 2.7.7.41
   H+ + 1,2-dihexadecanoyl-sn-glycerol 3-phosphate + CTP C9H12N3O14P3 => Diphosphate + CDP-1,2-dihexadecanoylglycerol  (cytosol)

37. Acyl-phosphate:glycerol-3-phosphate acyltransferase (C16:1)
   Glycerol 3-phosphate + Hexadecanoyl-phosphate (n-C16:1) => H+ + Phosphate + 1-hexadec-9-enoyl-sn-glycerol 3-phosphate  (cytosol)

38. 1-hexadec-7-enoyl-sn-glycerol 3-phosphate O-acyltransferase (n-C16:1), EC 2.3.1.51
   Cis-hexadec-9-enoyl-[acyl-carrier protein] (n-C16:1) + 1-hexadec-9-enoyl-sn-glycerol 3-phosphate => 1,2-dihexadec-9-enoyl-sn-glycerol 3-phosphate + ACP  (cytosol)

39. CDP-diacylglycerol synthetase (n-C16:1), EC 2.7.7.41
   H+ + 1,2-dihexadec-9-enoyl-sn-glycerol 3-phosphate + CTP C9H12N3O14P3 => Diphosphate + CDP-1,2-dihexadec-9-enoylglycerol  (cytosol)

40. Phosphatidylglycerol synthase (n-C12:0), EC 2.7.8.5
   CDP-1,2-didodecanoylglycerol + Glycerol 3-phosphate => CMP C9H12N3O8P + H+ + Phosphatidylglycerophosphate (didodecanoyl, n-C12:0)  (cytosol)

41. Phosphatidylglycerol phosphate phosphatase (n-C14:0), EC 3.1.3.27
   H2O + Phosphatidylglycerophosphate (didodecanoyl, n-C12:0) => Phosphatidylglycerol (didodecanoyl, n-C12:0) + Phosphate  (cytosol)

42. Acyl-phosphate:glycerol-3-phosphate acyltransferase (C18:0)
   Glycerol 3-phosphate + Octadecanoyl-phosphate (n-C18:0) => H+ + Phosphate + 1-octadecanoyl-sn-glycerol 3-phosphate  (cytosol)

43. 1-octadecanoyl-sn-glycerol 3-phosphate O-acyltransferase (n-C18:0), EC 2.3.1.51
   Octadecanoyl-ACP (n-C18:0ACP) + 1-octadecanoyl-sn-glycerol 3-phosphate => 1,2-dioctadecanoyl-sn-glycerol 3-phosphate + ACP  (cytosol)

44. CDP-diacylglycerol synthetase (n-C18:0), EC 2.7.7.41
   H+ + 1,2-dioctadecanoyl-sn-glycerol 3-phosphate + CTP C9H12N3O14P3 => Diphosphate + CDP-1,2-dioctadecanoylglycerol  (cytosol)

45. Acyl-phosphate:glycerol-3-phosphate acyltransferase (C18:1)
   Glycerol 3-phosphate + Octadecanoyl-phosphate (n-C18:1) => H+ + Phosphate + 1-octadec-11-enoyl-sn-glycerol 3-phosphate  (cytosol)

46. 1-octadec-7-enoyl-sn-glycerol 3-phosphate O-acyltransferase (n-C18:1), EC 2.3.1.51
   Cis-octadec-11-enoyl-[acyl-carrier protein] (n-C18:1) + 1-octadec-11-enoyl-sn-glycerol 3-phosphate => 1,2-dioctadec-11-enoyl-sn-glycerol 3-phosphate + ACP  (cytosol)

47. CDP-diacylglycerol synthetase (n-C18:1), EC 2.7.7.41
   H+ + 1,2-dioctadec-11-enoyl-sn-glycerol 3-phosphate + CTP C9H12N3O14P3 => Diphosphate + CDP-1,2-dioctadec-11-enoylglycerol  (cytosol)

48. Acyl-phosphate:glycerol-3-phosphate acyltransferase (C12:0)
   Glycerol 3-phosphate + Dodecanoly-phosphate (n-C12:0) => 1-dodecanoyl-sn-glycerol 3-phosphate + H+ + Phosphate  (cytosol)

49. 1-tetradecanoyl-sn-glycerol 3-phosphate O-acyltransferase (n-C12:0), EC 2.3.1.51
   1-dodecanoyl-sn-glycerol 3-phosphate + Dodecanoyl-ACP (n-C12:0ACP) => ACP + 1,2-didodecanoyl-sn-glycerol 3-phosphate  (cytosol)

50. CDP-diacylglycerol synthetase (n-C12:0), EC 2.7.7.41
   H+ + CTP C9H12N3O14P3 + 1,2-didodecanoyl-sn-glycerol 3-phosphate => CDP-1,2-didodecanoylglycerol + Diphosphate  (cytosol)

51. Glycerol-3-phosphate acyltransferase (C12:0), EC 2.3.1.15
   Glycerol 3-phosphate + Dodecanoyl-ACP (n-C12:0ACP) => 1-dodecanoyl-sn-glycerol 3-phosphate + ACP  (cytosol)

52. Glycerol 3 phosphate dehydrogenase  menaquinone 7
   Menaquinone 7 C46H64O2 + Glycerol 3-phosphate => Dihydroxyacetone phosphate + Menaquinol 7 C46H66O2  (cytosol)

53. Glycerol-3-phosphate dehydrogenase (NAD), EC 1.1.1.8, 1.1.1.94
   Nicotinamide adenine dinucleotide + Glycerol 3-phosphate <=> H+ + Nicotinamide adenine dinucleotide - reduced + Dihydroxyacetone phosphate  (cytosol)

54. Glycerol-3-phosphate acyltransferase (C18:0), EC 2.3.1.15
   Glycerol 3-phosphate + Octadecanoyl-ACP (n-C18:0ACP) => 1-octadecanoyl-sn-glycerol 3-phosphate + ACP  (cytosol)

55. Glycerol-3-phosphate acyltransferase (C18:1), EC 2.3.1.15
   Glycerol 3-phosphate + Cis-octadec-11-enoyl-[acyl-carrier protein] (n-C18:1) => 1-octadec-11-enoyl-sn-glycerol 3-phosphate + ACP  (cytosol)

56. Glycerol-3-phosphate acyltransferase (C16:1), EC 2.3.1.15
   Glycerol 3-phosphate + Cis-hexadec-9-enoyl-[acyl-carrier protein] (n-C16:1) => 1-hexadec-9-enoyl-sn-glycerol 3-phosphate + ACP  (cytosol)

57. Glycerol-3-phosphate acyltransferase (C16:0), EC 2.3.1.15
   Glycerol 3-phosphate + Palmitoyl-ACP (n-C16:0ACP) => 1-hexadecanoyl-sn-glycerol 3-phosphate + ACP  (cytosol)

58. Glycerol-3-phosphate acyltransferase (C14:0), EC 2.3.1.15
   Glycerol 3-phosphate + Myristoyl-ACP (n-C14:0ACP) => 1-tetradecanoyl-sn-glycerol 3-phosphate + ACP  (cytosol)

59. Glycerol-3-phosphate acyltransferase (C14:1), EC 2.3.1.15
   Glycerol 3-phosphate + Cis-tetradec-7-enoyl-[acyl-carrier protein] (n-C14:1) => 1-tetradec-7-enoyl-sn-glycerol 3-phosphate + ACP  (cytosol)

60. Glycerophosphodiester phosphodiesterase (Glycerophosphoethanolamine), EC 3.1.4.2, 3.1.4.46
   Sn-Glycero-3-phosphoethanolamine + H2O => H+ + Glycerol 3-phosphate + Ethanolamine  (cytosol)

61. Glycerophosphodiester phosphodiesterase (Glycerophosphoinositol), EC 3.1.4.44
   Sn-Glycero-3-phospho-1-inositol + H2O => H+ + Glycerol 3-phosphate + Myo-Inositol  (cytosol)

62. Glycerophosphodiester phosphodiesterase (Glycerophosphoserine), EC 3.1.4.46
   Glycerophosphoserine + H2O => H+ + Glycerol 3-phosphate + L-Serine  (cytosol)

63. Glycerophosphodiester phosphodiesterase (Glycerophosphoglycerol), EC 3.1.4.46
   H2O + Glycerophosphoglycerol => H+ + Glycerol 3-phosphate + Glycerol  (cytosol)

64. Diacylglycerol kinase (n-C14:0)
   ATP C10H12N5O13P3 + 1,2-Diacyl-sn-glycerol (ditetradecanoyl, n-C14:0) => ADP C10H12N5O10P2 + H+ + 1,2-ditetradecanoyl-sn-glycerol 3-phosphate  (cytosol)

65. Diacylglycerol kinase (n-C12:0)
   ATP C10H12N5O13P3 + 1,2-Diacyl-sn-glycerol (didodecanoyl, n-C12:0) => ADP C10H12N5O10P2 + H+ + 1,2-didodecanoyl-sn-glycerol 3-phosphate  (cytosol)

66. Diacylglycerol kinase (n-C16:0), EC 2.7.1.107
   ATP C10H12N5O13P3 + 1,2-Diacyl-sn-glycerol (dihexadecanoyl, n-C16:0) => ADP C10H12N5O10P2 + H+ + 1,2-dihexadecanoyl-sn-glycerol 3-phosphate  (cytosol)

67. Diacylglycerol kinase (n-C16:1)
   ATP C10H12N5O13P3 + 1,2-Diacyl-sn-glycerol (dihexadec-9-enoyl, n-C16:1) => ADP C10H12N5O10P2 + H+ + 1,2-dihexadec-9-enoyl-sn-glycerol 3-phosphate  (cytosol)

68. Diacylglycerol kinase (n-C14:1)
   ATP C10H12N5O13P3 + 1,2-Diacyl-sn-glycerol (ditetradec-7-enoyl, n-C14:1) => ADP C10H12N5O10P2 + H+ + 1,2-ditetradec-7-enoyl-sn-glycerol 3-phosphate  (cytosol)

69. Phosphatidylglycerol phosphate phosphatase (periplasm, n-C16:0), EC 3.1.3.27
   Phosphatidylglycerophosphate (dihexadecanoyl, n-C16:0) + H2O => Phosphate + Phosphatidylglycerol (dihexadecanoyl, n-C16:0)  (periplasm)

70. Apolipoprotein N-acyltransferase (phosphatidylglycerol, periplasm)
   Applipoprotein + Phosphatidylglycerol (dihexadecanoyl, n-C16:0) => 2-Acyl-sn-glycero-3-phosphoglycerol (n-C16:0) + Lipoprotein  (periplasm)

71. Diacylglycerol kinase (n-C18:0)
   ATP C10H12N5O13P3 + 1,2-Diacyl-sn-glycerol (dioctadecanoyl, n-C18:0) => ADP C10H12N5O10P2 + H+ + 1,2-dioctadecanoyl-sn-glycerol 3-phosphate  (cytosol)

72. Diacylglycerol kinase (n-C18:1)
   1,2-Diacyl-sn-glycerol (dioctadec-11-enoyl, n-C18:1) + ATP C10H12N5O13P3 => ADP C10H12N5O10P2 + H+ + 1,2-dioctadec-11-enoyl-sn-glycerol 3-phosphate  (cytosol)

73. Lysophospholipase L1 (2-acylglycerophosphotidate, n-C16:0) (periplasm), EC 3.1.1.5
   1-hexadecanoyl-sn-glycerol 3-phosphate + H2O => H+ + Glycerol 3-phosphate + Hexadecanoate (n-C16:0)  (periplasm)

74. Lysophospholipase L1 (2-acylglycerophosphoglycerol, n-C14:1) (periplasm)
   H2O + 1-Acyl-sn-glycero-3-phosphoglycerol (n-C14:1) => Tetradecenoate (n-C14:1) + H+ + Glycerophosphoglycerol  (periplasm)

75. Glycerophosphodiester phosphodiesterase (Glycerophosphocholine), EC 3.1.4.2, 3.1.4.46
   Sn-Glycero-3-phosphocholine + H2O => Choline C5H14NO + H+ + Glycerol 3-phosphate  (periplasm)

76. Lysophospholipase L1 (2-acylglycerophosphotidate, n-C12:0) (periplasm), EC 3.1.1.5
   1-dodecanoyl-sn-glycerol 3-phosphate + H2O => Dodecanoate (n-C12:0) + H+ + Glycerol 3-phosphate  (periplasm)

77. Lysophospholipase L1 (2-acylglycerophosphotidate, n-C18:1) (periplasm)
   1-octadec-11-enoyl-sn-glycerol 3-phosphate + H2O => H+ + Octadecenoate (n-C18:1) + Glycerol 3-phosphate  (periplasm)

78. Lysophospholipase L1 (2-acylglycerophosphoethanolamine, n-C14:1) (periplasm)
   1-Acyl-sn-glycero-3-phosphoethanolamine (n-C14:1) + H2O => Sn-Glycero-3-phosphoethanolamine + Tetradecenoate (n-C14:1) + H+  (periplasm)

79. Phosphatidylglycerol phosphate phosphatase (periplasm, n-C16:1), EC 3.1.3.27
   Phosphatidylglycerophosphate (dihexadec-9-enoyl, n-C16:1) + H2O => Phosphatidylglycerol (dihexadec-9-enoyl, n-C16:1) + Phosphate  (periplasm)

80. Glycerophosphodiester phosphodiesterase (Glycerophosphoserine), EC 3.1.4.46
   H2O + Glycerophosphoserine => L-Serine + H+ + Glycerol 3-phosphate  (periplasm)

81. Lysophospholipase L1 (2-acylglycerophosphotidate, n-C14:1) (periplasm), EC 3.1.1.5
   1-tetradec-7-enoyl-sn-glycerol 3-phosphate + H2O => Tetradecenoate (n-C14:1) + H+ + Glycerol 3-phosphate  (periplasm)

82. Cyclopropane fatty acid synthase (Phosphatidylethanolamine, n-C16:0), EC 2.1.1.79
   Phosphatidylethanolamine (dihexadec-9enoyl, n-C16:1) + 2 S-Adenosyl-L-methionine => 2 H+ + 2 S-Adenosyl-L-homocysteine + Cyclopropane phosphatidylethanolamine (dihexadec-9,10-cyclo-anoyl, n-C16:0 cyclo)  (cytosol)

83. Lysophospholipase L1 (2-acylglycerophosphoglycerol, n-C18:0) (periplasm)
   1-Acyl-sn-glycero-3-phosphoglycerol (n-C18:0) + H2O => Octadecanoate (n-C18:0) + H+ + Glycerophosphoglycerol  (periplasm)

84. Lysophospholipase L1 (2-acylglycerophosphoethanolamine, n-C14:0) (periplasm)
   1-Acyl-sn-glycero-3-phosphoethanolamine (n-C14:0) + H2O => Sn-Glycero-3-phosphoethanolamine + H+ + Tetradecanoate (n-C14:0)  (periplasm)

85. Lysophospholipase L1 (2-acylglycerophosphoethanolamine, n-C18:0) (periplasm)
   1-Acyl-sn-glycero-3-phosphoethanolamine (n-C18:0) + H2O => Sn-Glycero-3-phosphoethanolamine + Octadecanoate (n-C18:0) + H+  (periplasm)

86. Lysophospholipase L1 (2-acylglycerophosphoglycerol, n-C16:0) (periplasm)
   1-Acyl-sn-glycero-3-phosphoglycerol (n-C16:0) + H2O => H+ + Glycerophosphoglycerol + Hexadecanoate (n-C16:0)  (periplasm)

87. Lysophospholipase L1 (2-acylglycerophosphoglycerol, n-C12:0) (periplasm)
   1-Acyl-sn-glycero-3-phosphoglycerol (n-C12:0) + H2O => Dodecanoate (n-C12:0) + H+ + Glycerophosphoglycerol  (periplasm)

88. Phosphatidylglycerol phosphate phosphatase (periplasm, n-C14:0), EC 3.1.3.27
   Phosphatidylglycerophosphate (didodecanoyl, n-C12:0) + H2O => Phosphate + Phosphatidylglycerol (didodecanoyl, n-C12:0)  (periplasm)

89. Apolipoprotein N-acyltransferase (phosphatidylethanolamine, periplasm)
   Applipoprotein + Phosphatidylethanolamine (dihexadecanoyl, n-C16:0) => 2-Acyl-sn-glycero-3-phosphoethanolamine (n-C16:0) + Lipoprotein  (periplasm)

90. Phosphatidylglycerol phosphate phosphatase (periplasm, n-C14:1)
   Phosphatidylglycerophosphate (ditetradec-7-enoyl, n-C14:1) + H2O => Phosphate + Phosphatidylglycerol (ditetradec-7-enoyl, n-C14:1)  (periplasm)

91. Lysophospholipase L1 (2-acylglycerophosphotidate, n-C18:0) (periplasm), EC 3.1.1.5
   1-octadecanoyl-sn-glycerol 3-phosphate + H2O => Octadecanoate (n-C18:0) + H+ + Glycerol 3-phosphate  (periplasm)

92. Acyl-(acyl carrier protein):phosphate acyltransferase (C18:1)
   H+ + Phosphate + Cis-octadec-11-enoyl-[acyl-carrier protein] (n-C18:1) => Octadecanoyl-phosphate (n-C18:1) + ACP  (cytosol)

93. Acylphosphatase (C18:1)
   Octadecanoyl-phosphate (n-C18:1) + H2O => 2 H+ + Phosphate + Octadecenoate (n-C18:1)  (cytosol)

94. Acyl-(acyl carrier protein):phosphate acyltransferase (C18:0)
   H+ + Phosphate + Octadecanoyl-ACP (n-C18:0ACP) => ACP + Octadecanoyl-phosphate (n-C18:0)  (cytosol)

95. Acylphosphatase (C18:0)
   H2O + Octadecanoyl-phosphate (n-C18:0) => 2 H+ + Phosphate + Octadecanoate (n-C18:0)  (cytosol)

96. Lysophospholipase L1 (2-acylglycerophosphotidate, n-C14:0) (periplasm), EC 3.1.1.5
   1-tetradecanoyl-sn-glycerol 3-phosphate + H2O => Tetradecanoate (n-C14:0) + H+ + Glycerol 3-phosphate  (periplasm)

97. Acyl-(acyl carrier protein):phosphate acyltransferase (C16:1)
   H+ + Phosphate + Cis-hexadec-9-enoyl-[acyl-carrier protein] (n-C16:1) => Hexadecanoyl-phosphate (n-C16:1) + ACP  (cytosol)

98. Acylphosphatase (C16:1)
   Hexadecanoyl-phosphate (n-C16:1) + H2O => Hexadecenoate (n-C16:1) + 2 H+ + Phosphate  (cytosol)

99. Acyl-(acyl carrier protein):phosphate acyltransferase (C16:0)
   H+ + Phosphate + Palmitoyl-ACP (n-C16:0ACP) => Hexadecanoyl-phosphate (n-C16:0) + ACP  (cytosol)

100. Acylphosphatase (C16:0)
   Hexadecanoyl-phosphate (n-C16:0) + H2O => 2 H+ + Hexadecanoate (n-C16:0) + Phosphate  (cytosol)

101. Acyl-(acyl carrier protein):phosphate acyltransferase (C14:0)
   H+ + Phosphate + Myristoyl-ACP (n-C14:0ACP) => Tetradecanoyl-phosphate (n-C14:0) + ACP  (cytosol)

102. Acylphosphatase (C14:0)
   Tetradecanoyl-phosphate (n-C14:0) + H2O => 2 H+ + Phosphate + Tetradecanoate (n-C14:0)  (cytosol)

103. Acyl-(acyl carrier protein):phosphate acyltransferase (C14:1)
   H+ + Phosphate + Cis-tetradec-7-enoyl-[acyl-carrier protein] (n-C14:1) => Phosphate + ACP  (cytosol)

104. Phosphatidylglycerol phosphate phosphatase (periplasm, n-C18:0), EC 3.1.3.27
   Phosphatidylglycerophosphate (dioctadecanoyl, n-C18:0) + H2O => Phosphate + Phosphatidylglycerol (dioctadecanoyl, n-C18:0)  (periplasm)

105. Acyl-(acyl carrier protein):phosphate acyltransferase (C12:0)
   H+ + Phosphate + Dodecanoyl-ACP (n-C12:0ACP) => Dodecanoly-phosphate (n-C12:0) + ACP  (cytosol)

106. Acylphosphatase (C12:0)
   H2O + Dodecanoly-phosphate (n-C12:0) => 2 H+ + Phosphate + Dodecanoate (n-C12:0)  (cytosol)

107. Lysophospholipase L1 (2-acylglycerophosphoethanolamine, n-C18:1) (periplasm)
   1-Acyl-sn-glycero-3-phosphoethanolamine (n-C18:1) + H2O => Sn-Glycero-3-phosphoethanolamine + Octadecenoate (n-C18:1) + H+  (periplasm)

108. Lysophospholipase L1 (2-acylglycerophosphoethanolamine, n-C16:1) (periplasm)
   1-Acyl-sn-glycero-3-phosphoethanolamine (n-C16:1) + H2O => Sn-Glycero-3-phosphoethanolamine + Hexadecenoate (n-C16:1) + H+  (periplasm)

109. Lysophospholipase L1 (2-acylglycerophosphoglycerol, n-C18:1) (periplasm)
   1-Acyl-sn-glycero-3-phosphoglycerol (n-C18:1) + H2O => Octadecenoate (n-C18:1) + H+ + Glycerophosphoglycerol  (periplasm)

110. Lysophospholipase L1 (2-acylglycerophosphoglycerol, n-C16:1) (periplasm)
   1-Acyl-sn-glycero-3-phosphoglycerol (n-C16:1) + H2O => Hexadecenoate (n-C16:1) + H+ + Glycerophosphoglycerol  (periplasm)

111. Phosphatidylglycerol phosphate phosphatase (periplasm, n-C18:1), EC 3.1.3.27
   Phosphatidylglycerophosphate (dioctadec-11-enoyl, n-C18:1) + H2O => Phosphate + Phosphatidylglycerol (dioctadec-11-enoyl, n-C18:1)  (periplasm)

112. Phosphatidylglycerol phosphate phosphatase (periplasm, n-C14:0)
   Phosphatidylglycerophosphate (ditetradecanoyl, n-C14:0) + H2O => Phosphate + Phosphatidylglycerol (ditetradecanoyl, n-C14:0)  (periplasm)

113. Glycerophosphodiester phosphodiesterase (Glycerophosphoinositol), EC 3.1.4.44
   Sn-Glycero-3-phospho-1-inositol + H2O => Myo-Inositol + H+ + Glycerol 3-phosphate  (periplasm)

114. Lysophospholipase L1 (2-acylglycerophosphoethanolamine, n-C12:0) (periplasm)
   1-Acyl-sn-glycero-3-phosphoethanolamine (n-C12:0) + H2O => Dodecanoate (n-C12:0) + Sn-Glycero-3-phosphoethanolamine + H+  (periplasm)

115. Lysophospholipase L1 (2-acylglycerophosphotidate, n-C16:1) (periplasm)
   H2O + 1-hexadec-9-enoyl-sn-glycerol 3-phosphate => Hexadecenoate (n-C16:1) + H+ + Glycerol 3-phosphate  (periplasm)

116. Cyclopropane fatty acid synthase (Phosphatidylethanolamine, n-C18:0), EC 2.1.1.79
   Phosphatidylethanolamine (dioctadec-11-enoyl, n-C18:1) + 2 S-Adenosyl-L-methionine => 2 S-Adenosyl-L-homocysteine + 2 H+ + Cyclopropane phosphatidylethanolamine (dioctadec-11,12-cyclo-anoyl, n-C18:0 cyclo)  (cytosol)